One subsystem of 2702.445 (emmamglass/bacterialvaginosis_interactions), a genome-scale metabolic model of Gardnerella vaginalis: 10 reactions and 12 genes.
The model file names no subsystems; reactions are grouped by the subsystem or pathway that their identifiers have in BiGG, VMH, KEGG or MetaCyc, so a group may be only a fragment of its pathway.
Identifiers like gvg:HMPREF0421_20869 are KEGG genes, often of other species, which seem to stand in for this genome's matching genes.

reaction | equation | compartment | EC | gene rule | PMID
Nicotinamide-D-ribonucleotide amidohydrolase | Nicotinamide ribonucleotide + H2O <-> Nicotinate ribonucleotide + NH3 | cytosol | 3.5.1.42 | gvg:HMPREF0421_20869 | -
Nicotinate D-ribonucleotide phosphohydrolase | H2O + Nicotinate ribonucleotide -> Nicotinate D-ribonucleoside + Phosphate | cytosol | 3.1.3.5 | bih:BIP78_1623 | -
Atp:Nicotinamide-Nucleotide Adenylyltransferase, Nucleus | ATP + Nicotinate ribonucleotide -> Deamido-NAD + PPi | cytosol | 2.7.7.1, 2.7.7.18 | mul:MUL_3692 or gvg:HMPREF0421_20862 | -
Nad(+) Synthase (Glutamine-Hydrolysing) | H2O + ATP + L-Glutamine + Deamido-NAD -> NAD + PPi + AMP + L-Glutamate + 2 H+ | cytosol | 6.3.5.1 | gvh:HMPREF9231_0920 | -
Nicotinate Phosphoribosyltransferase | PPi + Nicotinate ribonucleotide <-> PRPP + Niacin | cytosol | 2.4.2.11 | gvh:HMPREF9231_0401 | -
Nicotinamidase | H2O + Nicotinamide <-> Niacin + NH3 | cytosol | 3.5.1.19, 3.5.1.4 | tep:TepRe1_1603 | -
Rxnbwi-19.X | ATP + NAD <-> NADP + ADP + H+ | cytosol | 2.7.1.23 | gvg:HMPREF0421_20594 | -
Nicotinamide ribonucleotide phosphohydrolase | H2O + Nicotinamide ribonucleotide <-> Phosphate + N-Ribosylnicotinamide | cytosol | 3.1.3.5 | bih:BIP78_1623 | -
N-ribosylnicotinamide ribohydrolase | H2O + N-Ribosylnicotinamide -> Nicotinamide + beta-D-Ribofuranose + H+ | cytosol | 3.2.2.-, 3.2.2.1 | gva:HMPREF0424_1044 or bbv:HMPREF9228_1466 or gvg:HMPREF0421_21146 or gvh:HMPREF9231_1032 | -
Atp:Nicotinamide-Nucleotide Adenylyltransferase, Nucleus | ATP + Nicotinamide ribonucleotide <-> NAD + PPi | cytosol | 2.7.7.1, 2.7.7.18 | mul:MUL_3692 or gvg:HMPREF0421_20862 | -

Genes: gva:HMPREF0424_1044, bbv:HMPREF9228_1466, gvg:HMPREF0421_21146, gvh:HMPREF9231_1032, tep:TepRe1_1603, gvg:HMPREF0421_20869, gvg:HMPREF0421_20594, bih:BIP78_1623, mul:MUL_3692, gvg:HMPREF0421_20862, gvh:HMPREF9231_0920, gvh:HMPREF9231_0401

Subsystem: Nicotinate and nicotinamide metabolism